AGORA2 Helicobacter pylori GAM260ASi: Inositol phosphate metabolism
Organism: Helicobacter pylori GAM260ASi
3 reactions and 4 genes.
Reactions are grouped by the subsystem they have in other AGORA2 strains.

1. Inositol-1, 4, 5-Trisphosphate 3-Kinase
   ATP + 1D-myo-inositol 1,4,5-trisphosphate(6-) → ADP + H+ + 1D-myo-inositol 1,3,4,5-tetrakisphosphate(8-)  (cytoplasm)
   Genes: WP_001952280.1 or HMPREF1416_RS05975

2. myo-Inositol-hexakisphosphate 6-phosphohydrolase
   H2O + myo-inositol hexakisphosphate(12-) ⇌ myo-inositol 1,3,4,5,6-pentakisphosphate(10-) + phosphate  (cytoplasm)
   Genes: HMPREF1416_RS03370

3. ATP:1-phosphatidyl-1D-myo-inositol-4-phosphate 5-phosphotransferase
   ATP + 1-phosphatidyl-1D-myo-inositol 4-phosphate(3-) ⇌ ADP + H+ + phosphatidylinositol 4,5-bisphosphate  (cytoplasm)
   Genes: WP_001164295.1